Cardiolipin Biosynthesis CL(16:0/18:4(6Z,9Z,12Z,15Z)/18:1(9Z)/18:4(6Z,9Z,12Z,15Z)) (SMP0206728)

Organism: Homo sapiens
Category: Metabolite Pathway / Metabolic

Summary:
Cardiolipin (CL) is an important component of the inner mitochondrial membrane where it constitutes about 20% of the total lipid composition. It is essential for the optimal function of numerous enzymes that are involved in mitochondrial energy metabolism (Wikipedia). Cardiolipin biosynthesis occurs mainly in the mitochondria, but there also exists an alternative synthesis route for CDP-diacylglycerol that takes place in the endoplasmic reticulum. This second route may supplement this pathway. All membrane-localized enzymes are coloured dark green in the image. First, dihydroxyacetone phosphate (or glycerone phosphate) from glycolysis is used by the cytosolic enzyme glycerol-3-phosphate dehydrogenase [NAD(+)] to synthesize sn-glycerol 3-phosphate. Second, the mitochondrial outer membrane enzyme glycerol-3-phosphate acyltransferase esterifies an acyl-group to the sn-1 position of sn-glycerol 3-phosphate to form 1-acyl-sn-glycerol 3-phosphate (lysophosphatidic acid or LPA). Third, the enzyme 1-acyl-sn-glycerol-3-phosphate acyltransferase converts LPA into phosphatidic acid (PA or 1,2-diacyl-sn-glycerol 3-phosphate) by esterifying an acyl-group to the sn-2 position of the glycerol backbone. PA is then transferred to the inner mitochondrial membrane to continue cardiolipin synthesis. Fourth, magnesium-dependent phosphatidate cytidylyltransferase catalyzes the conversion of PA into CDP-diacylglycerol. Fifth, CDP-diacylglycerol--glycerol-3-phosphate 3-phosphatidyltransferase synthesizes phosphatidylglycerophosphate (PGP). Sixth, phosphatidylglycerophosphatase and protein-tyrosine phosphatase dephosphorylates PGP to form phosphatidylglycerol (PG). Last, cardiolipin synthase catalyzes the synthesis of cardiolipin by transferring a phosphatidyl group from a second CDP-diacylglycerol to PG. It requires a divalent metal cation cofactor.

Reactions among these elements:
1. Dihydroxyacetone phosphate + NADH => Glycerol 3-phosphate + NAD; enzyme: Glycerol-3-phosphate dehydrogenase [NAD(+)], cytoplasmic (GPD1)
2. LysoPA(16:0/0:0) + Stearidonoyl-CoA => Coenzyme A + PA(16:0/18:4(6Z,9Z,12Z,15Z)); enzyme: 1-Acyl-sn-glycerol-3-phosphate acyltransferase epsilon

Proteins:
Glycerol-3-phosphate dehydrogenase [NAD(+)], cytoplasmic (GPD1, P21695); 1-Acyl-sn-glycerol-3-phosphate acyltransferase epsilon (AGPAT5, Q9NUQ2); Phosphatidate cytidylyltransferase 2 (CDS2, O95674); CDP-diacylglycerol--glycerol-3-phosphate 3-phosphatidyltransferase, mitochondrial (PGS1, Q32NB8); Phosphatidylglycerophosphatase and protein-tyrosine phosphatase 1 (PTPMT1, Q8WUK0); Cardiolipin synthase (CRLS1, Q9UJA2); Glycerol-3-phosphate acyltransferase

Genes in the diagram:
GPAM

Metabolites:
Coenzyme A; Cytidine monophosphate; Cytidine triphosphate; Dihydroxyacetone phosphate; Glycerol 3-phosphate; Hydrogen Ion; LysoPA(16:0/0:0); NAD; NADH; PA(16:0/18:4(6Z,9Z,12Z,15Z)); PG(16:0/16:0); Phosphate; Pyrophosphate; Stearidonoyl-CoA; Water

References:
PMID 16678169, PMID 21173190, PMID 22409430, PMID 16460752, PMID 24549054, PMID 7772607, PMID 14702039, PMID 17974005